2702.153 (emmamglass/Gardnerella_Pangenome): Carbon fixation in photosynthetic organisms
Organism: Gardnerella vaginalis
3 reactions and 3 genes.
The model file names no subsystems; reactions are grouped by the subsystem or pathway that their identifiers have in BiGG, VMH, KEGG or MetaCyc, so a group may be only a fragment of its pathway.
Identifiers like gvg:HMPREF0421_20576 are KEGG genes, often of other species, which seem to stand in for this genome's matching genes.

reaction | equation | compartment | EC | gene rule | PMID
rxn15060_c: D-fructose-6-phosphate D-erythrose-4-phosphate-lyase (adding phosphate, acetyl-phosphate-forming) | 6-O-phosphonato-beta-D-fructofuranose + Phosphate => H2O + Acetylphosphate + D-Erythrose4-phosphate | cytosol | 4.1.2.22 | gvg:HMPREF0421_20576 | -
rxn31868_c: Sedoheptulose 1,7-Bisphosphate D-Glyceraldehyde-3-Phosphate-Lyase | Glycerone-phosphate + D-Erythrose4-phosphate <=> Sedoheptulose 1,7-bisphosphate | cytosol | 4.1.2.-, 4.1.2.13 | gva:HMPREF0424_0114 | -
rxn31366_c: Transketolase, Putative | D-fructose-6-phosphate + Glyceraldehyde3-phosphate <=> D-Xylulose5-phosphate + D-Erythrose4-phosphate | cytosol | 2.2.1.1 | gva:HMPREF0424_0902 | -